Tyrosine Biosynthesis (PW327400)

Organism: Yersinia enterocolitica subsp. enterocolitica 8081
Category: Metabolic
Propagated by homology from PW000806

Description
Tyrosine is one of the amino acid used in protein synthesis. The tyrosine biosynthesis pathways is connected with the chorismate biosynthesis pathway. Chorismate biosynthesis produce the chorismate, which can further be converted to prephenate by T-protein. Combined with cofactor, NAD, prephenate has been further converted to 4-Hydroxyphenylpyruvic acid by T-protein with generated NADH and carbon dioxide. Tyrosine aminotransferase catalyzes 4-Hydroxyphenylpyruvic acid to tyrosine, and also converts glutamic acid to oxoglutaric acid. Tyrosine will be further catalyzed into various molecules such as 2-iminoacetate, p-Cresol, 5'Deoxyadenosine and L-Methionine; or it will be exported from cell via the lysine exporter.